GCA_014931415.1 (dienerlab/2026_strain_course): pyruvate fermentation to (R)-acetoin I
Organism: an organism or community that the file does not name
7 reactions and 3 genes.

reaction | equation | compartment | EC | gene rule | PMID
rxn00003_c0: pyruvate:pyruvate acetaldehydetransferase (decarboxylating) | H+ + 2 Pyruvate → CO2 + ALCTT | cytosol | 2.2.1.6 | CP063121_1_1612 and (CP063121_1_1613 or CP063121_1_533) | -
rxn02185_c0: 2-Acetolactate pyruvate-lyase (carboxylating) | ALCTT + TPP ⇌ Pyruvate + 2-Hydroxyethyl-ThPP | cytosol | 2.2.1.6 | CP063121_1_1612 and (CP063121_1_1613 or CP063121_1_533) | -
rxn00011_c0: pyruvate:thiamin diphosphate acetaldehydetransferase (decarboxylating) | H+ + Pyruvate + TPP → CO2 + 2-Hydroxyethyl-ThPP | cytosol | 2.2.1.6 | CP063121_1_1612 and (CP063121_1_1613 or CP063121_1_533) | -
rxn03194_c0: (S)-2-Aceto-2-hydroxybutanoate pyruvate-lyase (carboxylating) | 2-Hydroxyethyl-ThPP + 2-Oxobutyrate ⇌ TPP + 2-Aceto-2-hydroxybutanoate | cytosol | 2.2.1.6 | CP063121_1_1612 and (CP063121_1_1613 or CP063121_1_533) | -
rxn15491_c0: (S)-2-Acetolactate pyruvate-lyase (carboxylating) | TPP + (2S)-2-hydroxy-2-methyl-3-oxobutanoate ⇌ Pyruvate + 2-Hydroxyethyl-ThPP | cytosol | 2.2.1.6 | CP063121_1_1612 and (CP063121_1_1613 or CP063121_1_533) | -
rxn08043_c0: pyruvate:2-oxobutanoate acetaldehydetransferase (decarboxylating) | H+ + Pyruvate + 2-Oxobutyrate → CO2 + 2-Aceto-2-hydroxybutanoate | cytosol | 2.2.1.6 | CP063121_1_1612 and (CP063121_1_1613 or CP063121_1_533) | -
rxn15021_c0: pyruvate:pyruvate acetaldehydetransferase (decarboxylating) | H+ + 2 Pyruvate → CO2 + (2S)-2-hydroxy-2-methyl-3-oxobutanoate | cytosol | 2.2.1.6 | CP063121_1_1612 and (CP063121_1_1613 or CP063121_1_533) | -